One subsystem of AGORA2 Escherichia coli DEC9E, a genome-scale metabolic model of Escherichia coli DEC9E, version 2.01: 3 reactions and 3 genes.

reaction | equation | compartment | EC | gene rule | PMID
2-Isopentenyl-diphosphate:ATP delta2-isopentenyltransferase | ATP + Dimethylallyl diphosphate + proton ⇌ Isopentenyladenosine-5-triphosphate + Diphosphate | cytosol | - | WP_000764731.1 or BE89_RS06250 | -
O-Acetyl-L-serine acetate-lyase (adding N6-substituted adenine) | O-Acetyl-L-serine + trans-Zeatin ⇌ Acetate + proton + Lupinate | cytosol | - | WP_001109199.1 | -
2-Isopentenyl-diphosphate:ADP delta2-isopentenyltransferase | ADP + Dimethylallyl diphosphate + proton ⇌ Isopnetenyladenosine-5-diphosphate + Diphosphate | cytosol | - | BE89_RS06250 or WP_000764731.1 | -

Subsystem: Zeatin biosynthesis